Valine, leucine, and isoleucine metabolism in an organism or community that the file does not name
Subsystem of iECD_1391 (pascalaldo/bigg_models_data), a genome-scale metabolic model of an organism or community that the file does not name. It holds 16 reactions and 15 genes.
The model file names no subsystems; reactions are grouped by the subsystem or pathway that their identifiers have in BiGG, VMH, KEGG or MetaCyc, so a group may be only a fragment of its pathway.

1. dihydroxy-acid dehydratase (2,3-dihydroxy-3-methylbutanoate), EC 4.2.1.9
   (R)-2,3-Dihydroxy-3-methylbutanoate -> 3-Methyl-2-oxobutanoate + H2O  (cytosol)
   Genes: ECD_03649

2. 2-isopropylmalate synthase, EC 2.3.3.13
   3-Methyl-2-oxobutanoate + Acetyl-CoA + H2O -> 3-Carboxy-3-hydroxy-4-methylpentanoate + CoA + H+  (cytosol)
   Genes: ECD_00076

3. 2-isopropylmalate hydratase, EC 4.2.1.33
   2-Isopropylmaleate + H2O <-> 3-Carboxy-3-hydroxy-4-methylpentanoate  (cytosol)
   Genes: ECD_00073 and ECD_00074

4. valine transaminase, EC 2.6.1.42, 2.6.1.6
   2-Oxoglutarate + L-Valine <-> 3-Methyl-2-oxobutanoate + L-Glutamate  (cytosol)
   Genes: ECD_03648

5. Valine-pyruvate aminotransferase, EC 2.6.1.66
   3-Methyl-2-oxobutanoate + L-Alanine <-> Pyruvate + L-Valine  (cytosol)
   Genes: ECD_03424

6. 2-aceto-2-hydroxybutanoate synthase, EC 2.2.1.6
   2-Oxobutanoate + H+ + Pyruvate -> (S)-2-Aceto-2-hydroxybutanoate + CO2  (cytosol)
   Genes: (ECD_03554 and ECD_03555) or (ECD_00079 and ECD_00080)

7. ketol-acid reductoisomerase (2-Acetolactate), EC 1.1.1.86
   (S)-2-Aceto-2-hydroxybutanoate + H+ + NADPH <-> (R)-2,3-Dihydroxy-3-methylpentanoate + NADP+  (cytosol)
   Genes: ECD_03652

8. Dihydroxy-acid dehydratase (2,3-dihydroxy-3-methylpentanoate), EC 4.2.1.9
   (R)-2,3-Dihydroxy-3-methylpentanoate -> (S)-3-Methyl-2-oxopentanoate + H2O  (cytosol)
   Genes: ECD_03649

9. isoleucine transaminase, EC 2.6.1.42
   2-Oxoglutarate + L-Isoleucine <-> (S)-3-Methyl-2-oxopentanoate + L-Glutamate  (cytosol)
   Genes: ECD_03648

10. leucine transaminase (irreversible), EC 2.6.1.42, 2.6.1.6, 2.6.1.67
   4-Methyl-2-oxopentanoate + L-Glutamate -> 2-Oxoglutarate + L-Leucine  (cytosol)
   Genes: ECD_03648 or ECD_03926

11. acetolactate synthase, EC 2.2.1.6
   H+ + 2 Pyruvate -> (S)-2-Acetolactate + CO2  (cytosol)
   Genes: (ECD_03554 and ECD_03555) or (ECD_00079 and ECD_00080)

12. ketol-acid reductoisomerase (2,3-dihydroxy-3-methylbutanoate), EC 1.1.1.383, 1.1.1.86
   (R)-2,3-Dihydroxy-3-methylbutanoate + NADP+ <-> (S)-2-Acetolactate + H+ + NADPH  (cytosol)
   Genes: ECD_03652

13. 3-isopropylmalate dehydrogenase, EC 1.1.1.85
   3-Carboxy-2-hydroxy-4-methylpentanoate + NAD+ -> 3-Carboxy-4-methyl-2-oxopentanoate + H+ + NADH  (cytosol)
   Genes: ECD_00075

14. 2-Oxo-4-methyl-3-carboxypentanoate decarboxylation, EC 1.1.1.85
   3-Carboxy-4-methyl-2-oxopentanoate + H+ -> 4-Methyl-2-oxopentanoate + CO2  (cytosol)
   Genes: none (spontaneous)

15. 3-isopropylmalate dehydratase, EC 4.2.1.33
   3-Carboxy-2-hydroxy-4-methylpentanoate <-> 2-Isopropylmaleate + H2O  (cytosol)
   Genes: ECD_00073 and ECD_00074

16. L-threonine deaminase, EC 4.3.1.19
   L-Threonine -> 2-Oxobutanoate + Ammonium  (cytosol)
   Genes: ECD_02984 or ECD_03650

Genes: ECD_03554, ECD_03555, ECD_00079, ECD_00080, ECD_03649, ECD_03648, ECD_00075, ECD_00073, ECD_00074, ECD_00076, ECD_03652, ECD_03926, ECD_02984, ECD_03650, ECD_03424